Pathway: Nitrogen cycle - Achromobacter deleyi
KEGG pathway ady01310
Organism: Achromobacter deleyi (Prokaryotes > Bacteria > Betaproteobacteria > Achromobacter)
Genes are placed on KEGG's reference pathway by orthology. The organism may not use every step.
Class: Pathway map

Dissimilatory nitrate reduction, nitrate => ammonia (module M00530, complete in this genome)
Step 1: Nitrate => Nitrite. Nitrite + Acceptor + H2O <=> Nitrate + Reduced acceptor (R00798, EC 1.7.99.-). Catalysed by nitrate reductase / nitrite oxidoreductase, alpha subunit: HLG70_09110; nitrate reductase / nitrite oxidoreductase, beta subunit: narH (HLG70_09105); assimilatory nitrate reductase catalytic subunit: HLG70_28160; nitrate reductase gamma subunit: narI (HLG70_09095); nitrate reductase (cytochrome): napA (HLG70_11425); nitrate reductase (cytochrome), electron transfer subunit: HLG70_11430. Alternatively: Nitrate + Hydroquinone <=> Nitrite + Quinone + H2O (R09497, EC 1.7.5.1). Catalysed by nitrate reductase / nitrite oxidoreductase, alpha subunit: HLG70_09110; nitrate reductase / nitrite oxidoreductase, beta subunit: narH; nitrate reductase gamma subunit: narI. Alternatively: 2 Ferrocytochrome + Nitrate <=> 2 Ferricytochrome + Nitrite + H2O (R03071, EC 1.9.6.1). Catalysed by nitrate reductase (cytochrome): napA.
Step 2: Nitrite => Ammonia. Ammonia + 3 NAD+ + 2 H2O <=> Nitrite + 3 NADH + 3 H+ (R00787, EC 1.7.1.15, 1.7.1.4). Catalysed by nitrite reductase (NADH) large subunit: nirB (HLG70_04170); nitrite reductase (NADH) small subunit: nirD (HLG70_04165); nitrite reductase [NAD(P)H] large subunit: HLG70_28155.

Denitrification, nitrate => nitrogen (module M00529, partly present)
Step 1: Nitrate => Nitrite. Reaction R00798 (HLG70_09110, narH, HLG70_28160, narI, napA, HLG70_11430), as in step 1 of module M00530.
  Alternative to step 1: Nitrate => Nitrite. Reaction R03071 (napA), as in step 1 of module M00530.
Step 2: Nitrite => Nitric oxide. Nitric oxide + H2O + Ferricytochrome c <=> Nitrite + Ferrocytochrome c + H+ (R00783, EC 1.7.2.1). Catalysed by nitrite reductase (NO-forming): nirK (HLG70_11650). Alternatively: Nitric oxide + H2O + Oxidized azurin <=> Nitrite + Reduced azurin + H+ (R00785, EC 1.7.2.1). Catalysed by nitrite reductase (NO-forming): nirK.
Step 3: Nitric oxide => Nitrous oxide. 2 Nitric oxide + 2 Ferrocytochrome c + 2 H+ <=> Nitrous oxide + 2 Ferricytochrome c + H2O (R00294, EC 1.7.2.5). Catalysed by nitric oxide reductase subunit B: HLG70_11665.
Step 4: Nitrous oxide => Nitrogen. Nitrogen + 2 Ferricytochrome c + H2O <=> Nitrous oxide + 2 Ferrocytochrome c + 2 H+ (R02804, EC 1.7.2.4). Catalysed by nitrous-oxide reductase: nosZ (HLG70_01395).

Modules complete in this genome
  Dissimilatory nitrate reduction, nitrate => ammonia (M00530)
